One subsystem of wMC1 (hongzhonglu/digital_cell_course), a genome-scale metabolic model of Saccharomyces cerevisiae S288C: 3162 reactions and 378 genes (part 12 of 19).
The model file names no subsystems; reactions are grouped by the subsystem or pathway that their identifiers have in BiGG, VMH, KEGG or MetaCyc, so a group may be only a fragment of its pathway.

- 1-phosphatidyl-1D-myo-inositol (1-16:1, 2-16:1) [Golgi membrane] => 1-phosphatidyl-1D-myo-inositol (1-16:1, 2-16:1) [endoplasmic reticulum membrane]. 1-phosphatidyl-1D-myo-inositol (1-16:1, 2-16:1) transport, ER membrane-Golgi membrane (reversible), no gene assigned.
- 1-phosphatidyl-1D-myo-inositol (1-16:1, 2-16:1) [endoplasmic reticulum membrane] => 1-phosphatidyl-1D-myo-inositol (1-16:1, 2-16:1) [vacuolar membrane]. 1-phosphatidyl-1D-myo-inositol (1-16:1, 2-16:1) transport, ER membrane-vacuolar membrane, no gene assigned.
- 1-phosphatidyl-1D-myo-inositol (1-16:1, 2-16:1) [vacuolar membrane] => 1-phosphatidyl-1D-myo-inositol (1-16:1, 2-16:1) [endoplasmic reticulum membrane]. 1-phosphatidyl-1D-myo-inositol (1-16:1, 2-16:1) transport, ER membrane-vacuolar membrane (reversible), no gene assigned.
- 1-phosphatidyl-1D-myo-inositol (1-16:1, 2-16:1) [endoplasmic reticulum membrane] => 1-phosphatidyl-1D-myo-inositol (1-16:1, 2-16:1) [cell envelope]. 1-phosphatidyl-1D-myo-inositol (1-16:1, 2-16:1) transport, ER membrane-cell envelope, no gene assigned.
- 1-phosphatidyl-1D-myo-inositol (1-16:1, 2-16:1) [endoplasmic reticulum membrane] => 1-phosphatidyl-1D-myo-inositol (1-16:1, 2-16:1) [nucleus]. 1-phosphatidyl-1D-myo-inositol (1-16:1, 2-16:1) transport, ER membrane-nucleus, no gene assigned.
- 1-phosphatidyl-1D-myo-inositol (1-16:1, 2-16:1) [nucleus] => 1-phosphatidyl-1D-myo-inositol (1-16:1, 2-16:1) [endoplasmic reticulum membrane]. 1-phosphatidyl-1D-myo-inositol (1-16:1, 2-16:1) transport, ER membrane-nucleus (reversible), no gene assigned.
- 1-phosphatidyl-1D-myo-inositol (1-16:1, 2-16:1) [endoplasmic reticulum membrane] => 1-phosphatidyl-1D-myo-inositol (1-16:1, 2-16:1) [cytoplasm]. 1-phosphatidyl-1D-myo-inositol (1-16:1, 2-16:1) transport, cytoplasm-ER membrane (reversible), no gene assigned.
- 1-phosphatidyl-1D-myo-inositol (1-16:1, 2-16:1) [cytoplasm] => 1-phosphatidyl-1D-myo-inositol (1-16:1, 2-16:1) [endoplasmic reticulum membrane]. 1-phosphatidyl-1D-myo-inositol (1-16:1, 2-16:1) transport, cytoplasm-ER membrane, no gene assigned.
- 2.52525e-05 prot_Q12271 [cytoplasm] + pmet_r_3113 [cell envelope] => 1-phosphatidyl-1D-myo-inositol (1-16:1, 2-16:1) [cell envelope] + phosphate [cell envelope]. PI 3-P phosphatase (1-16:1, 2-16:1), cell envelope (No2), encoded by INP53 [YOR109W].
- 2.52525e-05 prot_P50942 [cytoplasm] + pmet_r_3114 [cell envelope] => 1-phosphatidyl-1D-myo-inositol (1-18:0, 2-16:1) [cell envelope] + phosphate [cell envelope]. PI 3-P phosphatase (1-18:0, 2-16:1), cell envelope (No1), encoded by INP52 [YNL106C].
- 2.52525e-05 prot_Q12271 [cytoplasm] + pmet_r_3114 [cell envelope] => 1-phosphatidyl-1D-myo-inositol (1-18:0, 2-16:1) [cell envelope] + phosphate [cell envelope]. PI 3-P phosphatase (1-18:0, 2-16:1), cell envelope (No2), encoded by INP53 [YOR109W].
- 2.52525e-05 prot_P50942 [cytoplasm] + pmet_r_3115 [cell envelope] => 1-phosphatidyl-1D-myo-inositol (1-18:1, 2-16:1) [cell envelope] + phosphate [cell envelope]. PI 3-P phosphatase (1-18:1, 2-16:1), cell envelope (No1), encoded by INP52 [YNL106C].
- 1-phosphatidyl-1D-myo-inositol (1-18:1, 2-16:1) [cell envelope] => 1-phosphatidyl-1D-myo-inositol (1-18:1, 2-16:1) [endoplasmic reticulum membrane]. 1-phosphatidyl-1D-myo-inositol (1-18:1, 2-16:1) transport, ER membrane-cell envelope (reversible), no gene assigned.
- 1-phosphatidyl-1D-myo-inositol (1-18:1, 2-16:1) [endoplasmic reticulum membrane] => 1-phosphatidyl-1D-myo-inositol (1-18:1, 2-16:1) [Golgi membrane]. 1-phosphatidyl-1D-myo-inositol (1-18:1, 2-16:1) transport, ER membrane-Golgi membrane, no gene assigned.
- 1-phosphatidyl-1D-myo-inositol (1-18:1, 2-16:1) [Golgi membrane] => 1-phosphatidyl-1D-myo-inositol (1-18:1, 2-16:1) [endoplasmic reticulum membrane]. 1-phosphatidyl-1D-myo-inositol (1-18:1, 2-16:1) transport, ER membrane-Golgi membrane (reversible), no gene assigned.
- 1-phosphatidyl-1D-myo-inositol (1-18:1, 2-16:1) [endoplasmic reticulum membrane] => 1-phosphatidyl-1D-myo-inositol (1-18:1, 2-16:1) [vacuolar membrane]. 1-phosphatidyl-1D-myo-inositol (1-18:1, 2-16:1) transport, ER membrane-vacuolar membrane, no gene assigned.
- 1-phosphatidyl-1D-myo-inositol (1-18:1, 2-16:1) [vacuolar membrane] => 1-phosphatidyl-1D-myo-inositol (1-18:1, 2-16:1) [endoplasmic reticulum membrane]. 1-phosphatidyl-1D-myo-inositol (1-18:1, 2-16:1) transport, ER membrane-vacuolar membrane (reversible), no gene assigned.
- 1-phosphatidyl-1D-myo-inositol (1-18:1, 2-16:1) [endoplasmic reticulum membrane] => 1-phosphatidyl-1D-myo-inositol (1-18:1, 2-16:1) [cell envelope]. 1-phosphatidyl-1D-myo-inositol (1-18:1, 2-16:1) transport, ER membrane-cell envelope, no gene assigned.
- 1-phosphatidyl-1D-myo-inositol (1-18:1, 2-16:1) [endoplasmic reticulum membrane] => 1-phosphatidyl-1D-myo-inositol (1-18:1, 2-16:1) [nucleus]. 1-phosphatidyl-1D-myo-inositol (1-18:1, 2-16:1) transport, ER membrane-nucleus, no gene assigned.
- 1-phosphatidyl-1D-myo-inositol (1-18:1, 2-16:1) [nucleus] => 1-phosphatidyl-1D-myo-inositol (1-18:1, 2-16:1) [endoplasmic reticulum membrane]. 1-phosphatidyl-1D-myo-inositol (1-18:1, 2-16:1) transport, ER membrane-nucleus (reversible), no gene assigned.
- 1-phosphatidyl-1D-myo-inositol (1-18:1, 2-16:1) [endoplasmic reticulum membrane] => 1-phosphatidyl-1D-myo-inositol (1-18:1, 2-16:1) [cytoplasm]. 1-phosphatidyl-1D-myo-inositol (1-18:1, 2-16:1) transport, cytoplasm-ER membrane (reversible), no gene assigned.
- 1-phosphatidyl-1D-myo-inositol (1-18:1, 2-16:1) [cytoplasm] => 1-phosphatidyl-1D-myo-inositol (1-18:1, 2-16:1) [endoplasmic reticulum membrane]. 1-phosphatidyl-1D-myo-inositol (1-18:1, 2-16:1) transport, cytoplasm-ER membrane, no gene assigned.
- 2.52525e-05 prot_Q12271 [cytoplasm] + pmet_r_3115 [cell envelope] => 1-phosphatidyl-1D-myo-inositol (1-18:1, 2-16:1) [cell envelope] + phosphate [cell envelope]. PI 3-P phosphatase (1-18:1, 2-16:1), cell envelope (No2), encoded by INP53 [YOR109W].
- 2.52525e-05 prot_P50942 [cytoplasm] + pmet_r_3116 [cell envelope] => 1-phosphatidyl-1D-myo-inositol (1-16:0, 2-18:1) [cell envelope] + phosphate [cell envelope]. PI 3-P phosphatase (1-16:0, 2-18:1), cell envelope (No1), encoded by INP52 [YNL106C].
- 1-phosphatidyl-1D-myo-inositol (1-16:0, 2-18:1) [cell envelope] => 1-phosphatidyl-1D-myo-inositol (1-16:0, 2-18:1) [endoplasmic reticulum membrane]. 1-phosphatidyl-1D-myo-inositol (1-16:0, 2-18:1) transport, ER membrane-cell envelope (reversible), no gene assigned.
- 1-phosphatidyl-1D-myo-inositol (1-16:0, 2-18:1) [endoplasmic reticulum membrane] => 1-phosphatidyl-1D-myo-inositol (1-16:0, 2-18:1) [Golgi membrane]. 1-phosphatidyl-1D-myo-inositol (1-16:0, 2-18:1) transport, ER membrane-Golgi membrane, no gene assigned.
- 1-phosphatidyl-1D-myo-inositol (1-16:0, 2-18:1) [Golgi membrane] => 1-phosphatidyl-1D-myo-inositol (1-16:0, 2-18:1) [endoplasmic reticulum membrane]. 1-phosphatidyl-1D-myo-inositol (1-16:0, 2-18:1) transport, ER membrane-Golgi membrane (reversible), no gene assigned.
- 1-phosphatidyl-1D-myo-inositol (1-16:0, 2-18:1) [endoplasmic reticulum membrane] => 1-phosphatidyl-1D-myo-inositol (1-16:0, 2-18:1) [vacuolar membrane]. 1-phosphatidyl-1D-myo-inositol (1-16:0, 2-18:1) transport, ER membrane-vacuolar membrane, no gene assigned.
- 1-phosphatidyl-1D-myo-inositol (1-16:0, 2-18:1) [vacuolar membrane] => 1-phosphatidyl-1D-myo-inositol (1-16:0, 2-18:1) [endoplasmic reticulum membrane]. 1-phosphatidyl-1D-myo-inositol (1-16:0, 2-18:1) transport, ER membrane-vacuolar membrane (reversible), no gene assigned.
- 1-phosphatidyl-1D-myo-inositol (1-16:0, 2-18:1) [endoplasmic reticulum membrane] => 1-phosphatidyl-1D-myo-inositol (1-16:0, 2-18:1) [cell envelope]. 1-phosphatidyl-1D-myo-inositol (1-16:0, 2-18:1) transport, ER membrane-cell envelope, no gene assigned.
- 1-phosphatidyl-1D-myo-inositol (1-16:0, 2-18:1) [endoplasmic reticulum membrane] => 1-phosphatidyl-1D-myo-inositol (1-16:0, 2-18:1) [nucleus]. 1-phosphatidyl-1D-myo-inositol (1-16:0, 2-18:1) transport, ER membrane-nucleus, no gene assigned.
- 1-phosphatidyl-1D-myo-inositol (1-16:0, 2-18:1) [nucleus] => 1-phosphatidyl-1D-myo-inositol (1-16:0, 2-18:1) [endoplasmic reticulum membrane]. 1-phosphatidyl-1D-myo-inositol (1-16:0, 2-18:1) transport, ER membrane-nucleus (reversible), no gene assigned.
- 1-phosphatidyl-1D-myo-inositol (1-16:0, 2-18:1) [endoplasmic reticulum membrane] => 1-phosphatidyl-1D-myo-inositol (1-16:0, 2-18:1) [cytoplasm]. 1-phosphatidyl-1D-myo-inositol (1-16:0, 2-18:1) transport, cytoplasm-ER membrane (reversible), no gene assigned.
- 1-phosphatidyl-1D-myo-inositol (1-16:0, 2-18:1) [cytoplasm] => 1-phosphatidyl-1D-myo-inositol (1-16:0, 2-18:1) [endoplasmic reticulum membrane]. 1-phosphatidyl-1D-myo-inositol (1-16:0, 2-18:1) transport, cytoplasm-ER membrane, no gene assigned.
- 2.52525e-05 prot_Q12271 [cytoplasm] + pmet_r_3116 [cell envelope] => 1-phosphatidyl-1D-myo-inositol (1-16:0, 2-18:1) [cell envelope] + phosphate [cell envelope]. PI 3-P phosphatase (1-16:0, 2-18:1), cell envelope (No2), encoded by INP53 [YOR109W].
- 2.52525e-05 prot_P50942 [cytoplasm] + pmet_r_3117 [cell envelope] => 1-phosphatidyl-1D-myo-inositol (1-16:1, 2-18:1) [cell envelope] + phosphate [cell envelope]. PI 3-P phosphatase (1-16:1, 2-18:1), cell envelope (No1), encoded by INP52 [YNL106C].
- 1-phosphatidyl-1D-myo-inositol (1-16:1, 2-18:1) [cell envelope] => 1-phosphatidyl-1D-myo-inositol (1-16:1, 2-18:1) [endoplasmic reticulum membrane]. 1-phosphatidyl-1D-myo-inositol (1-16:1, 2-18:1) transport, ER membrane-cell envelope (reversible), no gene assigned.
- 1-phosphatidyl-1D-myo-inositol (1-16:1, 2-18:1) [endoplasmic reticulum membrane] => 1-phosphatidyl-1D-myo-inositol (1-16:1, 2-18:1) [Golgi membrane]. 1-phosphatidyl-1D-myo-inositol (1-16:1, 2-18:1) transport, ER membrane-Golgi membrane, no gene assigned.
- 1-phosphatidyl-1D-myo-inositol (1-16:1, 2-18:1) [Golgi membrane] => 1-phosphatidyl-1D-myo-inositol (1-16:1, 2-18:1) [endoplasmic reticulum membrane]. 1-phosphatidyl-1D-myo-inositol (1-16:1, 2-18:1) transport, ER membrane-Golgi membrane (reversible), no gene assigned.
- 1-phosphatidyl-1D-myo-inositol (1-16:1, 2-18:1) [endoplasmic reticulum membrane] => 1-phosphatidyl-1D-myo-inositol (1-16:1, 2-18:1) [vacuolar membrane]. 1-phosphatidyl-1D-myo-inositol (1-16:1, 2-18:1) transport, ER membrane-vacuolar membrane, no gene assigned.
- 1-phosphatidyl-1D-myo-inositol (1-16:1, 2-18:1) [vacuolar membrane] => 1-phosphatidyl-1D-myo-inositol (1-16:1, 2-18:1) [endoplasmic reticulum membrane]. 1-phosphatidyl-1D-myo-inositol (1-16:1, 2-18:1) transport, ER membrane-vacuolar membrane (reversible), no gene assigned.
- 1-phosphatidyl-1D-myo-inositol (1-16:1, 2-18:1) [endoplasmic reticulum membrane] => 1-phosphatidyl-1D-myo-inositol (1-16:1, 2-18:1) [cell envelope]. 1-phosphatidyl-1D-myo-inositol (1-16:1, 2-18:1) transport, ER membrane-cell envelope, no gene assigned.
- 1-phosphatidyl-1D-myo-inositol (1-16:1, 2-18:1) [endoplasmic reticulum membrane] => 1-phosphatidyl-1D-myo-inositol (1-16:1, 2-18:1) [nucleus]. 1-phosphatidyl-1D-myo-inositol (1-16:1, 2-18:1) transport, ER membrane-nucleus, no gene assigned.
- 1-phosphatidyl-1D-myo-inositol (1-16:1, 2-18:1) [nucleus] => 1-phosphatidyl-1D-myo-inositol (1-16:1, 2-18:1) [endoplasmic reticulum membrane]. 1-phosphatidyl-1D-myo-inositol (1-16:1, 2-18:1) transport, ER membrane-nucleus (reversible), no gene assigned.
- 1-phosphatidyl-1D-myo-inositol (1-16:1, 2-18:1) [endoplasmic reticulum membrane] => 1-phosphatidyl-1D-myo-inositol (1-16:1, 2-18:1) [cytoplasm]. 1-phosphatidyl-1D-myo-inositol (1-16:1, 2-18:1) transport, cytoplasm-ER membrane (reversible), no gene assigned.
- 1-phosphatidyl-1D-myo-inositol (1-16:1, 2-18:1) [cytoplasm] => 1-phosphatidyl-1D-myo-inositol (1-16:1, 2-18:1) [endoplasmic reticulum membrane]. 1-phosphatidyl-1D-myo-inositol (1-16:1, 2-18:1) transport, cytoplasm-ER membrane, no gene assigned.
- 2.52525e-05 prot_Q12271 [cytoplasm] + pmet_r_3117 [cell envelope] => 1-phosphatidyl-1D-myo-inositol (1-16:1, 2-18:1) [cell envelope] + phosphate [cell envelope]. PI 3-P phosphatase (1-16:1, 2-18:1), cell envelope (No2), encoded by INP53 [YOR109W].
- 2.52525e-05 prot_P50942 [cytoplasm] + pmet_r_3118 [cell envelope] => 1-phosphatidyl-1D-myo-inositol (1-18:0, 2-18:1) [cell envelope] + phosphate [cell envelope]. PI 3-P phosphatase (1-18:0, 2-18:1), cell envelope (No1), encoded by INP52 [YNL106C].
- 2.52525e-05 prot_Q12271 [cytoplasm] + pmet_r_3118 [cell envelope] => 1-phosphatidyl-1D-myo-inositol (1-18:0, 2-18:1) [cell envelope] + phosphate [cell envelope]. PI 3-P phosphatase (1-18:0, 2-18:1), cell envelope (No2), encoded by INP53 [YOR109W].
- 2.52525e-05 prot_P50942 [cytoplasm] + pmet_r_3119 [cell envelope] => 1-phosphatidyl-1D-myo-inositol (1-18:1, 2-18:1) [cell envelope] + phosphate [cell envelope]. PI 3-P phosphatase (1-18:1, 2-18:1), cell envelope (No1), encoded by INP52 [YNL106C].
- 1-phosphatidyl-1D-myo-inositol (1-18:1, 2-18:1) [cell envelope] => 1-phosphatidyl-1D-myo-inositol (1-18:1, 2-18:1) [endoplasmic reticulum membrane]. 1-phosphatidyl-1D-myo-inositol (1-18:1, 2-18:1) transport, ER membrane-cell envelope (reversible), no gene assigned.
- 1-phosphatidyl-1D-myo-inositol (1-18:1, 2-18:1) [endoplasmic reticulum membrane] => 1-phosphatidyl-1D-myo-inositol (1-18:1, 2-18:1) [Golgi membrane]. 1-phosphatidyl-1D-myo-inositol (1-18:1, 2-18:1) transport, ER membrane-Golgi membrane, no gene assigned.
- 1-phosphatidyl-1D-myo-inositol (1-18:1, 2-18:1) [Golgi membrane] => 1-phosphatidyl-1D-myo-inositol (1-18:1, 2-18:1) [endoplasmic reticulum membrane]. 1-phosphatidyl-1D-myo-inositol (1-18:1, 2-18:1) transport, ER membrane-Golgi membrane (reversible), no gene assigned.
- 1-phosphatidyl-1D-myo-inositol (1-18:1, 2-18:1) [endoplasmic reticulum membrane] => 1-phosphatidyl-1D-myo-inositol (1-18:1, 2-18:1) [vacuolar membrane]. 1-phosphatidyl-1D-myo-inositol (1-18:1, 2-18:1) transport, ER membrane-vacuolar membrane, no gene assigned.
- 1-phosphatidyl-1D-myo-inositol (1-18:1, 2-18:1) [vacuolar membrane] => 1-phosphatidyl-1D-myo-inositol (1-18:1, 2-18:1) [endoplasmic reticulum membrane]. 1-phosphatidyl-1D-myo-inositol (1-18:1, 2-18:1) transport, ER membrane-vacuolar membrane (reversible), no gene assigned.
- 1-phosphatidyl-1D-myo-inositol (1-18:1, 2-18:1) [endoplasmic reticulum membrane] => 1-phosphatidyl-1D-myo-inositol (1-18:1, 2-18:1) [cell envelope]. 1-phosphatidyl-1D-myo-inositol (1-18:1, 2-18:1) transport, ER membrane-cell envelope, no gene assigned.
- 1-phosphatidyl-1D-myo-inositol (1-18:1, 2-18:1) [endoplasmic reticulum membrane] => 1-phosphatidyl-1D-myo-inositol (1-18:1, 2-18:1) [nucleus]. 1-phosphatidyl-1D-myo-inositol (1-18:1, 2-18:1) transport, ER membrane-nucleus, no gene assigned.
- 1-phosphatidyl-1D-myo-inositol (1-18:1, 2-18:1) [nucleus] => 1-phosphatidyl-1D-myo-inositol (1-18:1, 2-18:1) [endoplasmic reticulum membrane]. 1-phosphatidyl-1D-myo-inositol (1-18:1, 2-18:1) transport, ER membrane-nucleus (reversible), no gene assigned.
- 1-phosphatidyl-1D-myo-inositol (1-18:1, 2-18:1) [endoplasmic reticulum membrane] => 1-phosphatidyl-1D-myo-inositol (1-18:1, 2-18:1) [cytoplasm]. 1-phosphatidyl-1D-myo-inositol (1-18:1, 2-18:1) transport, cytoplasm-ER membrane (reversible), no gene assigned.
- 1-phosphatidyl-1D-myo-inositol (1-18:1, 2-18:1) [cytoplasm] => 1-phosphatidyl-1D-myo-inositol (1-18:1, 2-18:1) [endoplasmic reticulum membrane]. 1-phosphatidyl-1D-myo-inositol (1-18:1, 2-18:1) transport, cytoplasm-ER membrane, no gene assigned.
- 2.52525e-05 prot_Q12271 [cytoplasm] + pmet_r_3119 [cell envelope] => 1-phosphatidyl-1D-myo-inositol (1-18:1, 2-18:1) [cell envelope] + phosphate [cell envelope]. PI 3-P phosphatase (1-18:1, 2-18:1), cell envelope (No2), encoded by INP53 [YOR109W].
- 2.52525e-05 prot_P50942 [cytoplasm] + pmet_r_3144 [cell envelope] => 1-phosphatidyl-1D-myo-inositol (1-16:0, 2-16:1) [cell envelope] + phosphate [cell envelope]. PI 4-P phosphatase (1-16:0, 2-16:1), cell envelope (No1), encoded by INP52 [YNL106C].
- 2.52525e-05 prot_Q12271 [cytoplasm] + pmet_r_3144 [cell envelope] => 1-phosphatidyl-1D-myo-inositol (1-16:0, 2-16:1) [cell envelope] + phosphate [cell envelope]. PI 4-P phosphatase (1-16:0, 2-16:1), cell envelope (No2), encoded by INP53 [YOR109W].
- 2.52525e-05 prot_P50942 [cytoplasm] + pmet_r_3145 [cell envelope] => 1-phosphatidyl-1D-myo-inositol (1-16:1, 2-16:1) [cell envelope] + phosphate [cell envelope]. PI 4-P phosphatase (1-16:1, 2-16:1), cell envelope (No1), encoded by INP52 [YNL106C].
- 2.52525e-05 prot_Q12271 [cytoplasm] + pmet_r_3145 [cell envelope] => 1-phosphatidyl-1D-myo-inositol (1-16:1, 2-16:1) [cell envelope] + phosphate [cell envelope]. PI 4-P phosphatase (1-16:1, 2-16:1), cell envelope (No2), encoded by INP53 [YOR109W].
- 2.52525e-05 prot_P50942 [cytoplasm] + pmet_r_3146 [cell envelope] => 1-phosphatidyl-1D-myo-inositol (1-18:0, 2-16:1) [cell envelope] + phosphate [cell envelope]. PI 4-P phosphatase (1-18:0, 2-16:1), cell envelope (No1), encoded by INP52 [YNL106C].
- 2.52525e-05 prot_Q12271 [cytoplasm] + pmet_r_3146 [cell envelope] => 1-phosphatidyl-1D-myo-inositol (1-18:0, 2-16:1) [cell envelope] + phosphate [cell envelope]. PI 4-P phosphatase (1-18:0, 2-16:1), cell envelope (No2), encoded by INP53 [YOR109W].
- 2.52525e-05 prot_P50942 [cytoplasm] + pmet_r_3147 [cell envelope] => 1-phosphatidyl-1D-myo-inositol (1-18:1, 2-16:1) [cell envelope] + phosphate [cell envelope]. PI 4-P phosphatase (1-18:1, 2-16:1), cell envelope (No1), encoded by INP52 [YNL106C].
- 2.52525e-05 prot_Q12271 [cytoplasm] + pmet_r_3147 [cell envelope] => 1-phosphatidyl-1D-myo-inositol (1-18:1, 2-16:1) [cell envelope] + phosphate [cell envelope]. PI 4-P phosphatase (1-18:1, 2-16:1), cell envelope (No2), encoded by INP53 [YOR109W].
- 2.52525e-05 prot_P50942 [cytoplasm] + pmet_r_3148 [cell envelope] => 1-phosphatidyl-1D-myo-inositol (1-16:0, 2-18:1) [cell envelope] + phosphate [cell envelope]. PI 4-P phosphatase (1-16:0, 2-18:1), cell envelope (No1), encoded by INP52 [YNL106C].
- 2.52525e-05 prot_Q12271 [cytoplasm] + pmet_r_3148 [cell envelope] => 1-phosphatidyl-1D-myo-inositol (1-16:0, 2-18:1) [cell envelope] + phosphate [cell envelope]. PI 4-P phosphatase (1-16:0, 2-18:1), cell envelope (No2), encoded by INP53 [YOR109W].
- 2.52525e-05 prot_P50942 [cytoplasm] + pmet_r_3149 [cell envelope] => 1-phosphatidyl-1D-myo-inositol (1-16:1, 2-18:1) [cell envelope] + phosphate [cell envelope]. PI 4-P phosphatase (1-16:1, 2-18:1), cell envelope (No1), encoded by INP52 [YNL106C].
- 2.52525e-05 prot_Q12271 [cytoplasm] + pmet_r_3149 [cell envelope] => 1-phosphatidyl-1D-myo-inositol (1-16:1, 2-18:1) [cell envelope] + phosphate [cell envelope]. PI 4-P phosphatase (1-16:1, 2-18:1), cell envelope (No2), encoded by INP53 [YOR109W].
- 2.52525e-05 prot_P50942 [cytoplasm] + pmet_r_3150 [cell envelope] => 1-phosphatidyl-1D-myo-inositol (1-18:0, 2-18:1) [cell envelope] + phosphate [cell envelope]. PI 4-P phosphatase (1-18:0, 2-18:1), cell envelope (No1), encoded by INP52 [YNL106C].
- 2.52525e-05 prot_Q12271 [cytoplasm] + pmet_r_3150 [cell envelope] => 1-phosphatidyl-1D-myo-inositol (1-18:0, 2-18:1) [cell envelope] + phosphate [cell envelope]. PI 4-P phosphatase (1-18:0, 2-18:1), cell envelope (No2), encoded by INP53 [YOR109W].
- 2.52525e-05 prot_P50942 [cytoplasm] + pmet_r_3151 [cell envelope] => 1-phosphatidyl-1D-myo-inositol (1-18:1, 2-18:1) [cell envelope] + phosphate [cell envelope]. PI 4-P phosphatase (1-18:1, 2-18:1), cell envelope (No1), encoded by INP52 [YNL106C].
- 2.52525e-05 prot_Q12271 [cytoplasm] + pmet_r_3151 [cell envelope] => 1-phosphatidyl-1D-myo-inositol (1-18:1, 2-18:1) [cell envelope] + phosphate [cell envelope]. PI 4-P phosphatase (1-18:1, 2-18:1), cell envelope (No2), encoded by INP53 [YOR109W].
- 2.52525e-05 prot_P50942 [cytoplasm] + pmet_r_3176 [cell envelope] => 1-phosphatidyl-1D-myo-inositol 3-phosphate (1-16:0, 2-16:1) [cell envelope] + phosphate [cell envelope]. PI 3,5-P2 phosphatase (1-16:0, 2-16:1), cell envelope (No1), encoded by INP52 [YNL106C].
- 2.52525e-05 prot_Q12271 [cytoplasm] + pmet_r_3176 [cell envelope] => 1-phosphatidyl-1D-myo-inositol 3-phosphate (1-16:0, 2-16:1) [cell envelope] + phosphate [cell envelope]. PI 3,5-P2 phosphatase (1-16:0, 2-16:1), cell envelope (No2), encoded by INP53 [YOR109W].
- 2.52525e-05 prot_P50942 [cytoplasm] + pmet_r_3177 [cell envelope] => phosphate [cell envelope] + 1-phosphatidyl-1D-myo-inositol 3-phosphate (1-16:1, 2-16:1) [cell envelope]. PI 3,5-P2 phosphatase (1-16:1, 2-16:1), cell envelope (No1), encoded by INP52 [YNL106C].
- 2.52525e-05 prot_Q12271 [cytoplasm] + pmet_r_3177 [cell envelope] => phosphate [cell envelope] + 1-phosphatidyl-1D-myo-inositol 3-phosphate (1-16:1, 2-16:1) [cell envelope]. PI 3,5-P2 phosphatase (1-16:1, 2-16:1), cell envelope (No2), encoded by INP53 [YOR109W].
- 2.52525e-05 prot_P50942 [cytoplasm] + pmet_r_3178 [cell envelope] => phosphate [cell envelope] + 1-phosphatidyl-1D-myo-inositol 3-phosphate (1-18:0, 2-16:1) [cell envelope]. PI 3,5-P2 phosphatase (1-18:0, 2-16:1), cell envelope (No1), encoded by INP52 [YNL106C].
- 2.52525e-05 prot_Q12271 [cytoplasm] + pmet_r_3178 [cell envelope] => phosphate [cell envelope] + 1-phosphatidyl-1D-myo-inositol 3-phosphate (1-18:0, 2-16:1) [cell envelope]. PI 3,5-P2 phosphatase (1-18:0, 2-16:1), cell envelope (No2), encoded by INP53 [YOR109W].
- 2.52525e-05 prot_P50942 [cytoplasm] + pmet_r_3179 [cell envelope] => phosphate [cell envelope] + 1-phosphatidyl-1D-myo-inositol 3-phosphate (1-18:1, 2-16:1) [cell envelope]. PI 3,5-P2 phosphatase (1-18:1, 2-16:1), cell envelope (No1), encoded by INP52 [YNL106C].
- 2.52525e-05 prot_Q12271 [cytoplasm] + pmet_r_3179 [cell envelope] => phosphate [cell envelope] + 1-phosphatidyl-1D-myo-inositol 3-phosphate (1-18:1, 2-16:1) [cell envelope]. PI 3,5-P2 phosphatase (1-18:1, 2-16:1), cell envelope (No2), encoded by INP53 [YOR109W].
- 2.52525e-05 prot_P50942 [cytoplasm] + pmet_r_3180 [cell envelope] => phosphate [cell envelope] + 1-phosphatidyl-1D-myo-inositol 3-phosphate (1-16:0, 2-18:1) [cell envelope]. PI 3,5-P2 phosphatase (1-16:0, 2-18:1), cell envelope (No1), encoded by INP52 [YNL106C].
- 2.52525e-05 prot_Q12271 [cytoplasm] + pmet_r_3180 [cell envelope] => phosphate [cell envelope] + 1-phosphatidyl-1D-myo-inositol 3-phosphate (1-16:0, 2-18:1) [cell envelope]. PI 3,5-P2 phosphatase (1-16:0, 2-18:1), cell envelope (No2), encoded by INP53 [YOR109W].
- 2.52525e-05 prot_P50942 [cytoplasm] + pmet_r_3181 [cell envelope] => phosphate [cell envelope] + 1-phosphatidyl-1D-myo-inositol 3-phosphate (1-16:1, 2-18:1) [cell envelope]. PI 3,5-P2 phosphatase (1-16:1, 2-18:1), cell envelope (No1), encoded by INP52 [YNL106C].
- 2.52525e-05 prot_Q12271 [cytoplasm] + pmet_r_3181 [cell envelope] => phosphate [cell envelope] + 1-phosphatidyl-1D-myo-inositol 3-phosphate (1-16:1, 2-18:1) [cell envelope]. PI 3,5-P2 phosphatase (1-16:1, 2-18:1), cell envelope (No2), encoded by INP53 [YOR109W].
- 2.52525e-05 prot_P50942 [cytoplasm] + pmet_r_3182 [cell envelope] => phosphate [cell envelope] + 1-phosphatidyl-1D-myo-inositol 3-phosphate (1-18:0, 2-18:1) [cell envelope]. PI 3,5-P2 phosphatase (1-18:0, 2-18:1), cell envelope (No1), encoded by INP52 [YNL106C].
- 2.52525e-05 prot_Q12271 [cytoplasm] + pmet_r_3182 [cell envelope] => phosphate [cell envelope] + 1-phosphatidyl-1D-myo-inositol 3-phosphate (1-18:0, 2-18:1) [cell envelope]. PI 3,5-P2 phosphatase (1-18:0, 2-18:1), cell envelope (No2), encoded by INP53 [YOR109W].
- 2.52525e-05 prot_P50942 [cytoplasm] + pmet_r_3183 [cell envelope] => phosphate [cell envelope] + 1-phosphatidyl-1D-myo-inositol 3-phosphate (1-18:1, 2-18:1) [cell envelope]. PI 3,5-P2 phosphatase (1-18:1, 2-18:1), cell envelope (No1), encoded by INP52 [YNL106C].
- 2.52525e-05 prot_Q12271 [cytoplasm] + pmet_r_3183 [cell envelope] => phosphate [cell envelope] + 1-phosphatidyl-1D-myo-inositol 3-phosphate (1-18:1, 2-18:1) [cell envelope]. PI 3,5-P2 phosphatase (1-18:1, 2-18:1), cell envelope (No2), encoded by INP53 [YOR109W].
- pmet_r_3192 [cell envelope] + 2.52525e-05 prot_P40559 [cytoplasm] => 1-phosphatidyl-1D-myo-inositol 4-phosphate (1-16:0, 2-16:1) [cell envelope] + phosphate [cell envelope]. PI 4,5-P2 phosphatase (1-16:0, 2-16:1), cell envelope (No1), encoded by INP51 [YIL002C].
- 2.52525e-05 prot_P50942 [cytoplasm] + pmet_r_3192 [cell envelope] => 1-phosphatidyl-1D-myo-inositol 4-phosphate (1-16:0, 2-16:1) [cell envelope] + phosphate [cell envelope]. PI 4,5-P2 phosphatase (1-16:0, 2-16:1), cell envelope (No2), encoded by INP52 [YNL106C].
- 2.52525e-05 prot_Q12271 [cytoplasm] + pmet_r_3192 [cell envelope] => 1-phosphatidyl-1D-myo-inositol 4-phosphate (1-16:0, 2-16:1) [cell envelope] + phosphate [cell envelope]. PI 4,5-P2 phosphatase (1-16:0, 2-16:1), cell envelope (No3), encoded by INP53 [YOR109W].
- 2.52525e-05 prot_P40559 [cytoplasm] + pmet_r_3193 [cell envelope] => 1-phosphatidyl-1D-myo-inositol 4-phosphate (1-16:1, 2-16:1) [cell envelope] + phosphate [cell envelope]. PI 4,5-P2 phosphatase (1-16:1, 2-16:1), cell envelope (No1), encoded by INP51 [YIL002C].
- 2.52525e-05 prot_P50942 [cytoplasm] + pmet_r_3193 [cell envelope] => 1-phosphatidyl-1D-myo-inositol 4-phosphate (1-16:1, 2-16:1) [cell envelope] + phosphate [cell envelope]. PI 4,5-P2 phosphatase (1-16:1, 2-16:1), cell envelope (No2), encoded by INP52 [YNL106C].
- 2.52525e-05 prot_Q12271 [cytoplasm] + pmet_r_3193 [cell envelope] => 1-phosphatidyl-1D-myo-inositol 4-phosphate (1-16:1, 2-16:1) [cell envelope] + phosphate [cell envelope]. PI 4,5-P2 phosphatase (1-16:1, 2-16:1), cell envelope (No3), encoded by INP53 [YOR109W].
- 2.52525e-05 prot_P40559 [cytoplasm] + pmet_r_3194 [cell envelope] => 1-phosphatidyl-1D-myo-inositol 4-phosphate (1-18:0, 2-16:1) [cell envelope] + phosphate [cell envelope]. PI 4,5-P2 phosphatase (1-18:0, 2-16:1), cell envelope (No1), encoded by INP51 [YIL002C].
- 2.52525e-05 prot_P50942 [cytoplasm] + pmet_r_3194 [cell envelope] => 1-phosphatidyl-1D-myo-inositol 4-phosphate (1-18:0, 2-16:1) [cell envelope] + phosphate [cell envelope]. PI 4,5-P2 phosphatase (1-18:0, 2-16:1), cell envelope (No2), encoded by INP52 [YNL106C].
- 2.52525e-05 prot_Q12271 [cytoplasm] + pmet_r_3194 [cell envelope] => 1-phosphatidyl-1D-myo-inositol 4-phosphate (1-18:0, 2-16:1) [cell envelope] + phosphate [cell envelope]. PI 4,5-P2 phosphatase (1-18:0, 2-16:1), cell envelope (No3), encoded by INP53 [YOR109W].
- 2.52525e-05 prot_P40559 [cytoplasm] + pmet_r_3195 [cell envelope] => 1-phosphatidyl-1D-myo-inositol 4-phosphate (1-18:1, 2-16:1) [cell envelope] + phosphate [cell envelope]. PI 4,5-P2 phosphatase (1-18:1, 2-16:1), cell envelope (No1), encoded by INP51 [YIL002C].
- 2.52525e-05 prot_P50942 [cytoplasm] + pmet_r_3195 [cell envelope] => 1-phosphatidyl-1D-myo-inositol 4-phosphate (1-18:1, 2-16:1) [cell envelope] + phosphate [cell envelope]. PI 4,5-P2 phosphatase (1-18:1, 2-16:1), cell envelope (No2), encoded by INP52 [YNL106C].
- 2.52525e-05 prot_Q12271 [cytoplasm] + pmet_r_3195 [cell envelope] => 1-phosphatidyl-1D-myo-inositol 4-phosphate (1-18:1, 2-16:1) [cell envelope] + phosphate [cell envelope]. PI 4,5-P2 phosphatase (1-18:1, 2-16:1), cell envelope (No3), encoded by INP53 [YOR109W].
- 2.52525e-05 prot_P40559 [cytoplasm] + pmet_r_3196 [cell envelope] => 1-phosphatidyl-1D-myo-inositol 4-phosphate (1-16:0, 2-18:1) [cell envelope] + phosphate [cell envelope]. PI 4,5-P2 phosphatase (1-16:0, 2-18:1), cell envelope (No1), encoded by INP51 [YIL002C].
- 2.52525e-05 prot_P50942 [cytoplasm] + pmet_r_3196 [cell envelope] => 1-phosphatidyl-1D-myo-inositol 4-phosphate (1-16:0, 2-18:1) [cell envelope] + phosphate [cell envelope]. PI 4,5-P2 phosphatase (1-16:0, 2-18:1), cell envelope (No2), encoded by INP52 [YNL106C].
- 2.52525e-05 prot_Q12271 [cytoplasm] + pmet_r_3196 [cell envelope] => 1-phosphatidyl-1D-myo-inositol 4-phosphate (1-16:0, 2-18:1) [cell envelope] + phosphate [cell envelope]. PI 4,5-P2 phosphatase (1-16:0, 2-18:1), cell envelope (No3), encoded by INP53 [YOR109W].
- 2.52525e-05 prot_P40559 [cytoplasm] + pmet_r_3197 [cell envelope] => 1-phosphatidyl-1D-myo-inositol 4-phosphate (1-16:1, 2-18:1) [cell envelope] + phosphate [cell envelope]. PI 4,5-P2 phosphatase (1-16:1, 2-18:1), cell envelope (No1), encoded by INP51 [YIL002C].
- 2.52525e-05 prot_P50942 [cytoplasm] + pmet_r_3197 [cell envelope] => 1-phosphatidyl-1D-myo-inositol 4-phosphate (1-16:1, 2-18:1) [cell envelope] + phosphate [cell envelope]. PI 4,5-P2 phosphatase (1-16:1, 2-18:1), cell envelope (No2), encoded by INP52 [YNL106C].
- 2.52525e-05 prot_Q12271 [cytoplasm] + pmet_r_3197 [cell envelope] => 1-phosphatidyl-1D-myo-inositol 4-phosphate (1-16:1, 2-18:1) [cell envelope] + phosphate [cell envelope]. PI 4,5-P2 phosphatase (1-16:1, 2-18:1), cell envelope (No3), encoded by INP53 [YOR109W].
- 2.52525e-05 prot_P40559 [cytoplasm] + pmet_r_3198 [cell envelope] => 1-phosphatidyl-1D-myo-inositol 4-phosphate (1-18:0, 2-18:1) [cell envelope] + phosphate [cell envelope]. PI 4,5-P2 phosphatase (1-18:0, 2-18:1), cell envelope (No1), encoded by INP51 [YIL002C].
- 2.52525e-05 prot_P50942 [cytoplasm] + pmet_r_3198 [cell envelope] => 1-phosphatidyl-1D-myo-inositol 4-phosphate (1-18:0, 2-18:1) [cell envelope] + phosphate [cell envelope]. PI 4,5-P2 phosphatase (1-18:0, 2-18:1), cell envelope (No2), encoded by INP52 [YNL106C].
- 2.52525e-05 prot_Q12271 [cytoplasm] + pmet_r_3198 [cell envelope] => 1-phosphatidyl-1D-myo-inositol 4-phosphate (1-18:0, 2-18:1) [cell envelope] + phosphate [cell envelope]. PI 4,5-P2 phosphatase (1-18:0, 2-18:1), cell envelope (No3), encoded by INP53 [YOR109W].
- 2.52525e-05 prot_P40559 [cytoplasm] + pmet_r_3199 [cell envelope] => 1-phosphatidyl-1D-myo-inositol 4-phosphate (1-18:1, 2-18:1) [cell envelope] + phosphate [cell envelope]. PI 4,5-P2 phosphatase (1-18:1, 2-18:1), cell envelope (No1), encoded by INP51 [YIL002C].
- 2.52525e-05 prot_P50942 [cytoplasm] + pmet_r_3199 [cell envelope] => 1-phosphatidyl-1D-myo-inositol 4-phosphate (1-18:1, 2-18:1) [cell envelope] + phosphate [cell envelope]. PI 4,5-P2 phosphatase (1-18:1, 2-18:1), cell envelope (No2), encoded by INP52 [YNL106C].
- 2.52525e-05 prot_Q12271 [cytoplasm] + pmet_r_3199 [cell envelope] => 1-phosphatidyl-1D-myo-inositol 4-phosphate (1-18:1, 2-18:1) [cell envelope] + phosphate [cell envelope]. PI 4,5-P2 phosphatase (1-18:1, 2-18:1), cell envelope (No3), encoded by INP53 [YOR109W].
- H2O [Golgi membrane] + 1,2-diacylglycerol 3-diphosphate (1-16:0, 2-16:1) [Golgi membrane] + 2.87346e-06 prot_Q04396 [cytoplasm] => phosphatidate (1-16:0, 2-16:1) [Golgi membrane] + phosphate [Golgi membrane] + H+ [Golgi membrane]. DGPP phosphatase (1-16:0, 2-16:1), Golgi membrane (No1), encoded by LPP1 [YDR503C].
- phosphatidate (1-16:0, 2-16:1) [Golgi membrane] => phosphatidate (1-16:0, 2-16:1) [endoplasmic reticulum membrane]. phosphatidate (1-16:0, 2-16:1) transport, ER membrane-Golgi membrane (reversible), no gene assigned.
- phosphatidate (1-16:0, 2-16:1) [endoplasmic reticulum membrane] => phosphatidate (1-16:0, 2-16:1) [mitochondrial membrane]. phosphatidate (1-16:0, 2-16:1) transport, ER membrane-mitochondrial membrane, no gene assigned.
- phosphatidate (1-16:0, 2-16:1) [mitochondrial membrane] => phosphatidate (1-16:0, 2-16:1) [endoplasmic reticulum membrane]. phosphatidate (1-16:0, 2-16:1) transport, ER membrane-mitochondrial membrane (reversible), no gene assigned.
- phosphatidate (1-16:0, 2-16:1) [endoplasmic reticulum membrane] => phosphatidate (1-16:0, 2-16:1) [Golgi membrane]. phosphatidate (1-16:0, 2-16:1) transport, ER membrane-Golgi membrane, no gene assigned.
- phosphatidate (1-16:0, 2-16:1) [Golgi membrane] + H2O [Golgi membrane] + 2.87346e-06 prot_Q04396 [cytoplasm] => phosphate [Golgi membrane] + diglyceride (1-16:0, 2-16:1) [Golgi membrane]. PA phosphatase (1-16:0, 2-16:1), Golgi membrane (No1), encoded by LPP1 [YDR503C].
- phosphatidate (1-16:0, 2-16:1) [endoplasmic reticulum membrane] => phosphatidate (1-16:0, 2-16:1) [vacuolar membrane]. phosphatidate (1-16:0, 2-16:1) transport, ER membrane-vacuolar membrane, no gene assigned.
- phosphatidate (1-16:0, 2-16:1) [vacuolar membrane] => phosphatidate (1-16:0, 2-16:1) [endoplasmic reticulum membrane]. phosphatidate (1-16:0, 2-16:1) transport, ER membrane-vacuolar membrane (reversible), no gene assigned.
- phosphatidate (1-16:0, 2-16:1) [endoplasmic reticulum membrane] => 0.64487 phosphatidate backbone [endoplasmic reticulum membrane] + 0.256429 C16:0 chain [cytoplasm] + 0.254413 C16:1 chain [cytoplasm]. phosphatidate (1-16:0, 2-16:1) [endoplasmic reticulum membrane] SLIME rxn, no gene assigned.
- phosphatidate (1-16:0, 2-16:1) [endoplasmic reticulum membrane] => phosphatidate (1-16:0, 2-16:1) [cell envelope]. phosphatidate (1-16:0, 2-16:1) transport, cell envelope-ER membrane (reversible), no gene assigned.
- phosphatidate (1-16:0, 2-16:1) [cell envelope] => phosphatidate (1-16:0, 2-16:1) [endoplasmic reticulum membrane]. phosphatidate (1-16:0, 2-16:1) transport, cell envelope-ER membrane, no gene assigned.
- H2O [Golgi membrane] + 1,2-diacylglycerol 3-diphosphate (1-16:1, 2-16:1) [Golgi membrane] + 2.87346e-06 prot_Q04396 [cytoplasm] => phosphate [Golgi membrane] + phosphatidate (1-16:1, 2-16:1) [Golgi membrane] + H+ [Golgi membrane]. DGPP phosphatase (1-16:1, 2-16:1), Golgi membrane (No1), encoded by LPP1 [YDR503C].
- phosphatidate (1-16:1, 2-16:1) [Golgi membrane] => phosphatidate (1-16:1, 2-16:1) [endoplasmic reticulum membrane]. phosphatidate (1-16:1, 2-16:1) transport, ER membrane-Golgi membrane (reversible), no gene assigned.
- phosphatidate (1-16:1, 2-16:1) [endoplasmic reticulum membrane] => phosphatidate (1-16:1, 2-16:1) [mitochondrial membrane]. phosphatidate (1-16:1, 2-16:1) transport, ER membrane-mitochondrial membrane, no gene assigned.
- phosphatidate (1-16:1, 2-16:1) [mitochondrial membrane] => phosphatidate (1-16:1, 2-16:1) [endoplasmic reticulum membrane]. phosphatidate (1-16:1, 2-16:1) transport, ER membrane-mitochondrial membrane (reversible), no gene assigned.
- phosphatidate (1-16:1, 2-16:1) [endoplasmic reticulum membrane] => phosphatidate (1-16:1, 2-16:1) [Golgi membrane]. phosphatidate (1-16:1, 2-16:1) transport, ER membrane-Golgi membrane, no gene assigned.
- H2O [Golgi membrane] + phosphatidate (1-16:1, 2-16:1) [Golgi membrane] + 2.87346e-06 prot_Q04396 [cytoplasm] => phosphate [Golgi membrane] + diglyceride (1-16:1, 2-16:1) [Golgi membrane]. PA phosphatase (1-16:1, 2-16:1), Golgi membrane (No1), encoded by LPP1 [YDR503C].
- phosphatidate (1-16:1, 2-16:1) [endoplasmic reticulum membrane] => phosphatidate (1-16:1, 2-16:1) [vacuolar membrane]. phosphatidate (1-16:1, 2-16:1) transport, ER membrane-vacuolar membrane, no gene assigned.
- phosphatidate (1-16:1, 2-16:1) [vacuolar membrane] => phosphatidate (1-16:1, 2-16:1) [endoplasmic reticulum membrane]. phosphatidate (1-16:1, 2-16:1) transport, ER membrane-vacuolar membrane (reversible), no gene assigned.
- phosphatidate (1-16:1, 2-16:1) [endoplasmic reticulum membrane] => 0.64487 phosphatidate backbone [endoplasmic reticulum membrane] + 0.508826 C16:1 chain [cytoplasm]. phosphatidate (1-16:1, 2-16:1) [endoplasmic reticulum membrane] SLIME rxn, no gene assigned.
- phosphatidate (1-16:1, 2-16:1) [endoplasmic reticulum membrane] => phosphatidate (1-16:1, 2-16:1) [cell envelope]. phosphatidate (1-16:1, 2-16:1) transport, cell envelope-ER membrane (reversible), no gene assigned.
- phosphatidate (1-16:1, 2-16:1) [cell envelope] => phosphatidate (1-16:1, 2-16:1) [endoplasmic reticulum membrane]. phosphatidate (1-16:1, 2-16:1) transport, cell envelope-ER membrane, no gene assigned.
- H2O [Golgi membrane] + 1,2-diacylglycerol 3-diphosphate (1-18:0, 2-16:1) [Golgi membrane] + 2.87346e-06 prot_Q04396 [cytoplasm] => phosphate [Golgi membrane] + phosphatidate (1-18:0, 2-16:1) [Golgi membrane] + H+ [Golgi membrane]. DGPP phosphatase (1-18:0, 2-16:1), Golgi membrane (No1), encoded by LPP1 [YDR503C].
- phosphatidate (1-18:0, 2-16:1) [Golgi membrane] => phosphatidate (1-18:0, 2-16:1) [endoplasmic reticulum membrane]. phosphatidate (1-18:0, 2-16:1) transport, ER membrane-Golgi membrane (reversible), no gene assigned.
- phosphatidate (1-18:0, 2-16:1) [endoplasmic reticulum membrane] => phosphatidate (1-18:0, 2-16:1) [mitochondrial membrane]. phosphatidate (1-18:0, 2-16:1) transport, ER membrane-mitochondrial membrane, no gene assigned.
- phosphatidate (1-18:0, 2-16:1) [mitochondrial membrane] => phosphatidate (1-18:0, 2-16:1) [endoplasmic reticulum membrane]. phosphatidate (1-18:0, 2-16:1) transport, ER membrane-mitochondrial membrane (reversible), no gene assigned.
- phosphatidate (1-18:0, 2-16:1) [endoplasmic reticulum membrane] => phosphatidate (1-18:0, 2-16:1) [Golgi membrane]. phosphatidate (1-18:0, 2-16:1) transport, ER membrane-Golgi membrane, no gene assigned.
- H2O [Golgi membrane] + phosphatidate (1-18:0, 2-16:1) [Golgi membrane] + 2.87346e-06 prot_Q04396 [cytoplasm] => phosphate [Golgi membrane] + diglyceride (1-18:0, 2-16:1) [Golgi membrane]. PA phosphatase (1-18:0, 2-16:1), Golgi membrane (No1), encoded by LPP1 [YDR503C].

Subsystem: Transport